One subsystem of The Consensus Genome-Scale Metabolic Model of Yeast (hongzhonglu/digital_cell_course), a genome-scale metabolic model of Saccharomyces cerevisiae S288C: 4 reactions and 5 genes.

- 6-(alpha-D-glucosaminyl)-1-phosphatidyl-1D-myo-inositol + palmitoyl-CoA ⇌ 6-(alpha-D-glucosaminyl)-O-acyl-1-phosphatidyl-1D-myo-inositol + CoA in the endoplasmic reticulum. acylation of GPI inositol at 2 position, GPI-anchor assembly, step 3 (EC 2.3.-.-), encoded by GWT1. PMID 12714589.
- 6-O-[alpha-D-mannosyl-(1->4)-alpha-D-glucosaminyl]-O-acyl-1-phosphatidyl-1D-myo-inositol + phosphatidylethanolamine backbone ⇌ 6-O-{2-O-[(2-aminoethyl)phosphoryl]-alpha-D-mannosyl-(1->4)-alpha-D-glucosaminyl}-O-acyl-1-phosphatidyl-1D-myo-inositol in the endoplasmic reticulum. GPI-anchor assembly, step 6 (EC 2.-.-.-), encoded by MCD4. PMID 11102867.
- 6-O-{alpha-D-mannosyl-(1->6)-2-O-[(2-aminoethyl)phosphoryl]-alpha-D-mannosyl-(1->4)-alpha-D-glucosaminyl}-O-acyl-1-phosphatidyl-1D-myo-inositol + dolichyl D-mannosyl phosphate ⇌ 6-O-{alpha-D-mannosyl-(1->2)-alpha-D-mannosyl-(1->6)-2-O-[(2-aminoethyl)phosphoryl]-alpha-D-mannosyl-(1->4)-alpha-D-glucosaminyl}-O-acyl-1-phosphatidyl-1D-myo-inositol in the endoplasmic reticulum. GPI-anchor assembly, step 8 (EC 2.4.1.-), encoded by GPI10. PMID 11102867.
- 6-O-{alpha-D-mannosyl-(1->2)-alpha-D-mannosyl-(1->6)-2-O-[(2-aminoethyl)phosphoryl]-alpha-D-mannosyl-(1->4)-alpha-D-glucosaminyl}-O-acyl-1-phosphatidyl-1D-myo-inositol + phosphatidylethanolamine backbone ⇌ 6-[6-(2-aminoethylphosphoryl)-alpha-mannosyl-(1->6)-2-(2-aminoethylphosphoryl)-alpha-mannosyl-(1->6)-alpha-2-(2-aminoethylphosphoryl)mannosyl-(1->4)-alpha-glucosaminyl]-O-acyl-1-phosphatidyl-1D-myo-inositol + diglyceride backbone in the endoplasmic reticulum. GPI-anchor assembly, step 9 (EC 2.-.-.-), encoded by GPI11 or GPI13. PMID 10793139.

Genes: GWT1, MCD4, GPI10, GPI11, GPI13

Subsystem: Glycosylphosphatidylinositol (gpi)-anchor biosynthesis